. (ModelSEED/MicrobiomeNotebooks): Valine, leucine and isoleucine biosynthesis
Organism: Alistipes onderdonkii WAL 8169 = DSM 19147
14 reactions and 9 genes.
The model file names no subsystems; reactions are grouped by the subsystem or pathway that their identifiers have in BiGG, VMH, KEGG or MetaCyc, so a group may be only a fragment of its pathway.

1. (R)-2,3-Dihydroxy-3-methylpentanoate:NADP+ oxidoreductase (isomerizing) (rxn03435_c0), EC 1.1.1.86
   NADP + 2,3-Dihydroxy-3-methylvalerate ⇌ NADPH + H+ + (R)-3-Hydroxy-3-methyl-2-oxopentanoate  (cytosol)
   Genes: EMIPPF_04595 or EMIPPF_04595 or EMIPPF_04595

2. (S)-2-Aceto-2-hydroxybutanoate:NADP+ oxidoreductase (isomerizing) (rxn03436_c0), EC 1.1.1.86, 5.4.99.3
   2-Aceto-2-hydroxybutanoate ⇌ (R)-3-Hydroxy-3-methyl-2-oxopentanoate  (cytosol)
   Genes: EMIPPF_04595 or EMIPPF_04595 or EMIPPF_04595

3. 3-Isopropylmalate hydro-lyase (rxn02811_c0), EC 4.2.1.33
   3-Isopropylmalate ⇌ H2O + 2-Isopropylmaleate  (cytosol)
   Genes: EMIPPF_04550 and EMIPPF_04555

4. 2-Isopropylmalate hydro-lyase (rxn02789_c0), EC 4.2.1.33
   2-Isopropylmalate ⇌ H2O + 2-Isopropylmaleate  (cytosol)
   Genes: EMIPPF_04555 or EMIPPF_04550

5. 3-Isopropylmalate:NAD+ oxidoreductase (rxn03062_c0), EC 1.1.1.85
   NAD + 3-Isopropylmalate ⇌ NADH + H+ + 2-isopropyl-3-oxosuccinate  (cytosol)
   Genes: EMIPPF_04565

6. 2-Oxo-4-methyl-3-carboxypentanoate decarboxylation (rxn01208_c0)
   H+ + 2-isopropyl-3-oxosuccinate → CO2 + 4MOP  (cytosol)

7. (R)-2,3-Dihydroxy-3-methylpentanoate hydro-lyase (rxn03437_c0), EC 4.2.1.9
   2,3-Dihydroxy-3-methylvalerate → H2O + 3MOP  (cytosol)
   Genes: EMIPPF_04580

8. (2R,3S)-3-methylmalate:NAD+ oxidoreductase (rxn00735_c0), EC 1.1.1.85
   NADH + CO2 + 2-Oxobutyrate ⇌ NAD + D-erythro-3-Methylmalate  (cytosol)
   Genes: EMIPPF_04565

9. (R)-2,3-Dihydroxy-3-methylbutanoate:NADP+ oxidoreductase (isomerizing) (rxn03068_c0), EC 1.1.1.86
   NADP + 2,3-Dihydroxy-isovalerate ⇌ NADPH + H+ + 2-Oxo-3-hydroxyisovalerate  (cytosol)
   Genes: EMIPPF_04595 or EMIPPF_04595 or EMIPPF_04595

10. rxn05109 (rxn05109_c0), EC 2.3.1.182
   H2O + Pyruvate + Acetyl-CoA → CoA + H+ + D-Citramalate  (cytosol)
   Genes: EMIPPF_04560

11. pyruvate:2-oxobutanoate acetaldehydetransferase (decarboxylating) (rxn08043_c0), EC 2.2.1.6
   Pyruvate + H+ + 2-Oxobutyrate → CO2 + 2-Aceto-2-hydroxybutanoate  (cytosol)
   Genes: EMIPPF_04590 and EMIPPF_04585

12. pyruvate:pyruvate acetaldehydetransferase (decarboxylating) (rxn15021_c0), EC 2.2.1.6, 4.1.3.18
   2 Pyruvate + H+ → CO2 + (2S)-2-hydroxy-2-methyl-3-oxobutanoate  (cytosol)
   Genes: EMIPPF_04590 and EMIPPF_04585

13. (R)-2,3-Dihydroxy-3-methylbutanoate hydro-lyase (rxn15467_c0), EC 4.2.1.9
   (2R)-2,3-dihydroxy-3-methylbutanoate → H2O + 3-Methyl-2-oxobutanoate  (cytosol)
   Genes: EMIPPF_04580

14. acetyl-CoA:3-methyl-2-oxobutanoate C-acetyltransferase (thioester-hydrolysing, carboxymethyl-forming) (rxn00902_c0), EC 2.3.3.13, 4.1.3.12
   H2O + Acetyl-CoA + 3-Methyl-2-oxobutanoate → CoA + H+ + 2-Isopropylmalate  (cytosol)
   Genes: EMIPPF_04545 or EMIPPF_04560

Genes: EMIPPF_04545, EMIPPF_04560, EMIPPF_04595, EMIPPF_04550, EMIPPF_04555, EMIPPF_04565, EMIPPF_04580, EMIPPF_04590, EMIPPF_04585